A KEGG organism pathway
Organism: Nitrosomonas sp. Is79A3 (Prokaryotes > Bacteria > Betaproteobacteria > Nitrosomonas)
Derived from the reference map by orthology, which does not show that the pathway is active here.
Only part of this genome's gene assignments is listed here.

Genes:
* Nit79A3_3396: serine O-acetyltransferase [K00640; EC 2.3.1.30]
* Nit79A3_0674: Glycosyl transferase, family 4, conserved region-containing protein [K02851; EC 2.7.8.33, 2.7.8.35]

Name of this pathway: Exopolysaccharide biosynthesis - Nitrosomonas sp. Is79A3
KEGG pathway nii00543
Class: Metabolism > Glycan biosynthesis and metabolism

Extracellular polysaccharides or exopolysaccharides (EPS) are diverse macromolecules synthesized by microorganisms and secreted into the surrounding environment. Major parts of biofilms for bacterial communities are formed by exopolysaccharides, such as colonic acid, alginate, Psl polysaccharide, poly-N-acetyl-glucosamine and vibrio polysaccharide. Other examples of EPSs include amylovoran and stewartan in plant-pathogenic bacteria, as well as industrially used xanthan.
